Arginine and proline metabolism in Enterococcus mundtii CRL35
Subsystem of AGORA2 Enterococcus mundtii CRL35, a genome-scale metabolic model of Enterococcus mundtii CRL35, version 2.01. It holds 11 reactions and 11 genes.

reaction | equation | compartment | EC | gene rule | PMID
5DOAN: 5-deoxyadenosine nuclosidase | 5-Deoxyadenosine + H2O -> 5-deoxyribose + Adenine | cytosol | - | - | -
ARGDA: Arginine deiminase | L-arginine + H2O -> L-citrulline + Ammonium | cytosol | 3.5.3.6 | AK89_RS02635 | -
CBMKr: Carbamate kinase | ATP + CO2 + Ammonium <-> ADP + Carbamoyl phosphate + 2 H+ | cytosol | 2.7.2.2 | AK89_RS02625 | -
EHGLAT: L-Erythro-4-Hydroxyglutamate:2-Oxoglutarate Aminotransferase | 2-Oxoglutarate + erythro-4-hydroxy-L-glutamate(1-) -> 4-hydroxy-2-oxoglutarate(2-) + L-glutamate | cytosol | 2.6.1.1 | AK89_RS02490 or AK89_RS01700 | -
DDPGA: 2-dehydro-3-deoxy-phosphogluconate aldolase | 4-hydroxy-2-oxoglutarate(2-) <-> glyoxylate + Pyruvate | cytosol | 4.1.2.14 | (AK89_RS07720 or AK89_RS00205) and AK89_RS07720 | -
GLU5K: glutamate 5-kinase | ATP + L-glutamate -> ADP + L-Glutamate 5-phosphate | cytosol | 2.7.2.11 | AK89_RS05720 | -
G5SDr: Glutamate-5-semialdehyde dehydrogenase, reversible | L-Glutamate 5-phosphate + H+ + NADPH <-> L-Glutamate 5-semialdehyde + NADP+ + phosphate | cytosol | 1.2.1.41 | AK89_RS05725 | -
MTAN: methylthioadenosine nucleosidase | 5-Methylthioadenosine + H2O -> 5-Methylthio-D-ribose + Adenine | cytosol | 3.2.2.16 | AK89_RS06925 and AK89_RS06925 | -
ORNCD: ornithine cyclodeaminase | Ornithine -> Ammonium + L-proline | cytosol | 4.3.1.12 | AK89_RS02485 | -
P5CRyr: L-ProlineNADP+ 5-oxidoreductase | NADP+ + L-proline <-> 1-Pyrroline-5-carboxylate + 2 H+ + NADPH | cytosol | 1.5.1.2 | AK89_RS05600 | -
PRO1x: L-ProlineNAD+ 5-Oxidoreductase | NAD+ + L-proline -> 1-Pyrroline-5-carboxylate + 2 H+ + NADH | cytosol | 1.5.1.2, 1.5.99.8 | AK89_RS05600 | -